Aromatic Compound degradation in an organism or community that the file does not name
Subsystem of SRR9205810.asm1 (Gibbons-Lab/2021_microbiome_course_data), a genome-scale metabolic model of an organism or community that the file does not name. It holds 4 reactions and 2 genes.
The model file names no subsystems; reactions are grouped by the subsystem or pathway that their identifiers have in BiGG, VMH, KEGG or MetaCyc, so a group may be only a fragment of its pathway.

1. Benzoate CoA ligase (BCOALIG), EC 6.2.1.25
   ATP + Benzoate + Coenzyme A + 4 H+ => AMP + Benzoyl-CoA + Diphosphate  (cytosol)
   Genes: k141_2_140

2. Succinyl:benzoate CoA transferase (SUCBZT1)
   Benzoate + 4 H+ + Succinyl-CoA <=> Benzoyl-CoA + Succinate  (cytosol)
   Genes: k141_36_4

3. Succinyl:4-hydroxybenzoate CoA transferase (SUCBZT2)
   4-Hydroxybenzoate + Succinyl-CoA <=> 4 hydroxybenoyl CoA + Succinate  (cytosol)
   Genes: k141_36_4

4. 4-hydroxybenzoate--coenzyme A ligase (BCOALIG2), EC 6.2.1.27
   4-Hydroxybenzoate + ATP + Coenzyme A => 4 hydroxybenoyl CoA + AMP + Diphosphate  (cytosol)
   Genes: k141_2_140

Genes: k141_2_140, k141_36_4